Aminoacyl-tRNA biosynthesis in Blattabacterium sp. (Mastotermes darwiniensis) str. MADAR
Subsystem of Path2Models BMID000000141697, a genome-scale metabolic model of Blattabacterium sp. (Mastotermes darwiniensis) str. MADAR. It holds 22 reactions and 22 genes.
The model assigns no subsystems; reactions are grouped by the KEGG pathway of their KEGG reaction, so a group may be only a fragment of its pathway. Arrows are two-way because the pipeline did not curate directions.

1. 10-Formyltetrahydrofolate:L-methionyl-tRNA N-formyltransferase, EC 2.1.2.9
   (6S)-5,6,7,8-tetrahydrofolate + N-formylmethionyl-tRNA(fMet) ⇌ 10-formyltetrahydrofolate(2-) + Met-tRNA(Met)  (intracellular)
   Genes: MADAR_553

2. L-Methionine:tRNAMet ligase (AMP-forming), EC 6.1.1.10
   H(+) + diphosphate(3-) + AMP + Met-tRNA(Met) ⇌ ATP + L-methionine zwitterion + tRNA(Met)  (intracellular)
   Genes: MADAR_063

3. L-glutamate:tRNA(Glu) ligase (AMP-forming), EC 6.1.1.17, 6.1.1.24
   ATP + L-glutamate + tRNA(Glu) ⇌ diphosphate(3-) + AMP + L-glutamyl-tRNA(Glu)  (intracellular)
   Genes: MADAR_069

4. L-Isoleucine:tRNA(Ile) ligase (AMP-forming), EC 6.1.1.5
   H(+) + diphosphate(3-) + AMP + L-isoleucyl-tRNA(Ile) ⇌ L-isoleucine zwitterion + ATP + tRNA(Ile)  (intracellular)
   Genes: MADAR_448

5. L-Asparagine:tRNA(Asn) ligase (AMP-forming), EC 6.1.1.22
   H(+) + diphosphate(3-) + AMP + Asn-tRNA(Asn) ⇌ L-asparagine zwitterion + ATP + tRNA(Asn)  (intracellular)
   Genes: MADAR_494

6. L-Histidine:tRNA(His) ligase (AMP-forming), EC 6.1.1.21
   H(+) + diphosphate(3-) + AMP + L-histidyl-tRNA(His) ⇌ L-histidine zwitterion + ATP + tRNA(His)  (intracellular)
   Genes: MADAR_112

7. L-Phenylalanine:tRNA(Ala) ligase (AMP-forming), EC 6.1.1.20
   H(+) + diphosphate(3-) + AMP + L-phenylalanyl-tRNA(Phe) ⇌ ATP + tRNA(Phe) + L-phenylalanine  (intracellular)
   Genes: MADAR_103 or MADAR_558

8. L-Arginine:tRNA(Arg) ligase (AMP-forming), EC 6.1.1.19
   2 H(+) + diphosphate(3-) + AMP + Arg-tRNA(Arg) ⇌ ATP + L-argininium(1+) + tRNA(Arg)  (intracellular)
   Genes: MADAR_180

9. L-Glutamine:tRNA(Gln) ligase (AMP-forming), EC 6.1.1.18
   H(+) + diphosphate(3-) + AMP + Gln-tRNA(Gln) ⇌ ATP + L-glutamine zwitterion + tRNA(Gln)  (intracellular)
   Genes: MADAR_432

10. L-Cysteine:tRNA(Cys) ligase (AMP-forming), EC 6.1.1.16
   H(+) + ATP + L-cysteine zwitterion + tRNA(Cys) ⇌ diphosphate(3-) + AMP + L-cysteinyl-tRNA(Cys)  (intracellular)
   Genes: MADAR_284

11. glycine:tRNA(Gly) ligase (AMP-forming), EC 6.1.1.14
   H(+) + diphosphate(3-) + AMP + glycyl-tRNA(Gly) ⇌ glycine + ATP + tRNA(Gly)  (intracellular)
   Genes: MADAR_559

12. L-Aspartate:tRNA(Asp) ligase (AMP-forming), EC 6.1.1.12, 6.1.1.23
   ATP + L-aspartate(1-) + tRNA(Asp) ⇌ diphosphate(3-) + AMP + L-aspartyl-tRNA(Asn)  (intracellular)
   Genes: MADAR_003

13. L-Serine:tRNA(Ser) ligase (AMP-forming), EC 6.1.1.11
   H(+) + diphosphate(3-) + AMP + L-seryl-tRNA(Ser) ⇌ ATP + L-serine + tRNA(Ser)  (intracellular)
   Genes: MADAR_168

14. L-serine:tRNASec ligase (AMP-forming), EC 6.1.1.11
   H(+) + ATP + L-serine + tRNA(Sec) ⇌ diphosphate(3-) + AMP + L-seryl-tRNA(Sec)  (intracellular)
   Genes: MADAR_168

15. L-Valine:tRNAVal ligase (AMP-forming), EC 6.1.1.9
   H(+) + diphosphate(3-) + AMP + L-valyl-tRNA(Val) ⇌ L-valine zwitterion + ATP + tRNA(Val)  (intracellular)
   Genes: MADAR_174

16. L-Alanine:tRNA(Ala) ligase (AMP-forming), EC 6.1.1.7
   H(+) + diphosphate(3-) + AMP + Ala-tRNA(Ala) ⇌ ATP + L-alanine zwitterion + tRNA(Ala)  (intracellular)
   Genes: MADAR_040

17. L-Lysine:tRNALys ligase (AMP-forming), EC 6.1.1.6
   H(+) + ATP + L-lysinium(1+) + MNXM95609 ⇌ diphosphate(3-) + AMP + L-lysyl-tRNA(Lys)  (intracellular)
   Genes: MADAR_085

18. L-Leucine:tRNA(Leu) ligase (AMP-forming), EC 6.1.1.4
   H(+) + diphosphate(3-) + AMP + Leu-tRNA(Leu) ⇌ L-leucine zwitterion + ATP + tRNA(Leu)  (intracellular)
   Genes: MADAR_490

19. L-Threonine:tRNA(Thr) ligase (AMP-forming), EC 6.1.1.3
   H(+) + diphosphate(3-) + AMP + L-threonyl-tRNA(Thr) ⇌ L-threonine zwitterion + ATP + tRNA(Thr)  (intracellular)
   Genes: MADAR_185

20. L-Tryptophan -tRNA(Trp) ligase (AMP-forming), EC 6.1.1.2
   H(+) + diphosphate(3-) + AMP + L-tryptophyl-tRNA(Trp) ⇌ ATP + tRNA(Trp) + L-tryptophan zwitterion  (intracellular)
   Genes: MADAR_277

21. L-Tyrosine:tRNA(Tyr) ligase (AMP-forming), EC 6.1.1.1
   H(+) + diphosphate(3-) + AMP + L-tyrosyl-tRNA(Tyr) ⇌ ATP + L-tyrosine zwitterion + tRNA(Tyr)  (intracellular)
   Genes: MADAR_542

22. L-proline:tRNA(Pro) ligase (AMP-forming), EC 6.1.1.15
   H(+) + diphosphate(3-) + AMP + L-prolyl-tRNA(Pro) ⇌ L-proline + ATP + tRNA(Pro)  (intracellular)
   Genes: MADAR_235